Tyrosine metabolism in an organism or community that the file does not name
Subsystem of S38_minglc_871_04-11-2021 (andreas-wagner-uzh/community-assembly-2022), a genome-scale metabolic model of an organism or community that the file does not name. It holds 14 reactions.
The model file names no subsystems; reactions are grouped by the subsystem or pathway that their identifiers have in BiGG, VMH, KEGG or MetaCyc, so a group may be only a fragment of its pathway.

1. L-Tyrosine,L-dopa:oxygen oxidoreductase (R02078)
   O2 + L-Tyrosine <-> H2O + Dopaquinone  (cytosol)

2. Gentisate aldehyde:NAD+ oxidoreductase (R02655)
   H2O + NAD + Gentisate aldehyde -> NADH + H+ + Gentisate  (cytosol)

3. Gentisate:oxygen 1,2-oxidoreductase (decyclizing) (R02656)
   O2 + Gentisate -> Maleylpyruvate  (cytosol)

4. Gentisate carboxy-lyase (R02489)
   Gentisate <-> CO2 + Quinol  (cytosol)

5. Tyramine:oxygen oxidoreductase(deaminating)(flavin-containing) (R02382)
   H2O + O2 + tym -> NH3 + H2O2 + 4-Hydroxyphenylacetaldehyde  (cytosol)

6. 4-(2-Aminoethyl)-1,2-benzenediol:oxygen (R04300)
   H2O + O2 + dopa -> NH3 + H2O2 + 34dhpac  (cytosol)

7. 3,4-Dihydroxyphenylacetaldehyde:NAD+ oxidoreductase (R03300)
   H2O + NAD + 34dhpac <-> NADH + H+ + Homoprotocatechuate  (cytosol)

8. 3,4-Dihydroxyphenylacetate:oxygen 2,3-oxidoreductase (decyclizing) (R03303)
   O2 + Homoprotocatechuate <-> 5-Carboxymethyl-2-hydroxymuconic semialdehyde  (cytosol)

9. 5-Carboxymethyl-2-hydroxymuconic-semialdehyde:NADP+ oxidoreductase (R04419)
   H2O + NADP + 5-Carboxymethyl-2-hydroxymuconic semialdehyde <-> NADPH + H+ + 5-Carboxymethyl-2-hydroxymuconate  (cytosol)

10. 3,4-Dihydroxymandelaldehyde:NAD+ oxidoreductase (R04882)
   H2O + NAD + 3,4-Dihydroxymandelaldehyde <-> NADH + H+ + Dihydroxymandelic acid  (cytosol)

11. 3,4-Dihydroxymandelaldehyde:NADP+ oxidoreductase (R04883)
   H2O + NADP + 3,4-Dihydroxymandelaldehyde <-> NADPH + H+ + Dihydroxymandelic acid  (cytosol)

12. L-Tyrosine ammonia-lyase (R00737)
   L-Tyrosine -> NH3 + 4-Coumarate  (cytosol)

13. L-Tyrosine:oxygen oxidoreductase (R00731)
   O2 + 2 H+ + L-Tyrosine -> H2O + L-Dopa  (cytosol)

14. L-Tyrosine phenol-lyase (deaminating) (R00728)
   H2O + L-Tyrosine <-> NH3 + Pyruvate + Phenol  (cytosol)